AGORA2 Escherichia coli O113 H21 str CL 3, a genome-scale metabolic model of Escherichia coli O113 H21 str CL 3: subsystems with one or two reactions

- 3-hydroxypropanoyl-CoA(4-) ⇌ Water + acryloyl-CoA(4-) in the cytosol. 3-Hydroxypropionyl-CoA hydro-lyase, encoded by KEM_RS0109510 or KEM_RS0119210.
Subsystem: Carbon fixation pathways in prokaryotes

- Coenzyme A + 3-Oxoadipyl-CoA → Acetyl-CoA + Succinyl-CoA in the cytosol. 3-oxoadipyl-CoA thiolase (EC 2.3.1.174), no gene assigned.
Subsystem: Benzoate degradation

- 4-nitrophenyl phosphate(2-) + Water → proton + hydrogenphosphate + 4-Hydroxynitrobenzene, p-Nitrophenol in the cytosol. 4-Nitrophenyl phosphate phosphohydrolase (EC 3.1.3.1, 3.1.3.2, 3.1.3.41), encoded by KEM_RS0105985.
- Benzamide + Water → benzoate + Ammonium in the cytosol. Acylamide aminohydrolase (EC 3.5.1.4), encoded by KEM_RS0105350.
Subsystem: Aminobenzoate degradation

- 4-Aminobutanal + Water + Nicotinamide adenine dinucleotide → 4-Aminobutanoate + 2 proton + Nicotinamide adenine dinucleotide - reduced in the cytosol. Aminobutyraldehyde Dehydrogenase (EC 1.2.1.-, 1.2.1.19, 1.2.1.3), encoded by KEM_RS0121840.
- L-aspartate + proton → beta-alanine + Carbon dioxide in the cytosol. Aspartate 1-Decarboxylase (EC 4.1.1.11, 4.1.1.15), encoded by 1078029.12.921.peg.
Subsystem: Beta-alanine metabolism

- Benzamide [extracellular space] ⇌ Benzamide [periplasm]. Benzamide diffusion extracellular to periplasm, no gene assigned.
Subsystem: Transport, extracellular

- Water + Isochorismate → 2,3-Dihydro-2,3-dihydroxybenzoate + Pyruvate in the cytosol. isochorismatase (EC 3.3.2.1), encoded by KEM_RS0118985.
- 2,3-Dihydro-2,3-dihydroxybenzoate + Nicotinamide adenine dinucleotide ⇌ 2,3-Dihydroxybenzoate + proton + Nicotinamide adenine dinucleotide - reduced in the cytosol. 2,3-dihydro-2,3-dihydroxybenzoate dehydrogenase (EC 1.3.1.28), encoded by KEM_RS0118980.
Subsystem: Biosynthesis of siderophore group nonribosomal peptides

- dTTP + D-Glucose 1-phosphate + proton → dTDP-glucose(2-) + Diphosphate in the cytosol. Glucose-1-Phosphate Thymidylyltransferase (EC 2.7.7.24), encoded by KEM_RS0105895 or KEM_RS1000000130585.
- dTDP-glucose(2-) → dTDP-4-dehydro-6-deoxy-alpha-D-glucose(2-) + Water in the cytosol. DTDPglucose 4, 6-Dehydratase (EC 4.2.1.46), encoded by KEM_RS0120180 or KEM_RS1000000130590.
Subsystem: Nucleotide sugar metabolism

- Water + Lactulose → D-Fructose + D-Galactose in the cytosol. B-galactosidase (Lactulose), encoded by 1078029.12.1181_12.peg or 1078029.12.1711_12.peg.
Subsystem: Heparan sulfate degradation

- L-Glutamyl-tRNA(Glu) + proton + Nicotinamide adenine dinucleotide phosphate - reduced → L-Glutamate 1-semialdehyde + Nicotinamide adenine dinucleotide phosphate + tRNA (Glu) in the cytosol. glutamyl-tRNA reductase (EC 1.2.1.70), encoded by KEM_RS0115275.
- ATP + L-glutamate + tRNA (Glu) → AMP + L-Glutamyl-tRNA(Glu) + Diphosphate in the cytosol. Glutamyl-tRNA synthetase (EC 6.1.1.17), encoded by KEM_RS0119490.
Subsystem: tRNA Charging

- Carbon dioxide + Water ⇌ proton + Bicarbonate in the cytosol. Carboxylic Acid Dissociation (EC 4.2.1.1), encoded by KEM_RS0105795 or KEM_RS0104565.
Subsystem: Miscellaneous

- Isopentenyl diphosphate ⇌ Dimethylallyl diphosphate in the cytosol. Isopentenyl-Diphosphate D-Isomerase (EC 5.3.3.2), encoded by KEM_RS0112175.
Subsystem: Squalene and cholesterol synthesis

- Water + Diphosphate → proton + 2 hydrogenphosphate in the cytosol. Inorganic Diphosphatase (EC 3.6.1.1), encoded by KEM_RS0123610.
Subsystem: Oxidative phosphorylation

- ATP + Lipoate ⇌ lipoyl-AMP(1-) + Diphosphate in the cytosol. RE1944 (EC 2.3.1.65), encoded by KEM_RS1000000130695 or KEM_RS1000000130690.
Subsystem: Lipoate metabolism

- ATP + Water + Selenide → AMP + hydrogenphosphate + Selenophosphate in the cytosol. Selenophosphate Synthase (EC 2.7.9.3), encoded by KEM_RS0115895.
Subsystem: Selenoamino acid metabolism

- Naphthyl-2-methyl-succinic acid + Succinyl-CoA ⇌ Naphthyl-2-methyl-succinyl-CoA + Succinate in the cytosol. Acetyl-CoA:acetoacetyl-CoA transferase, alpha subunit (EC 2.8.3.8) (EC 2.8.3.-), encoded by (KEM_RS0112630 or KEM_RS0116260) and (KEM_RS0112635 or KEM_RS0116260).
Subsystem: Naphthalene degradation